# Other types of O-glycan biosynthesis - Calothrix sp. NIES-3974
KEGG pathway cals00514
Organism: Calothrix sp. NIES-3974 (Prokaryotes > Bacteria > Cyanobacteriota > Calothrix)
The steps and any description are KEGG's general ones. This genome's genes are matched to them by orthology.
Class: Metabolism > Glycan biosynthesis and metabolism

Reactions
  Dolichyl phosphate D-mannose + [Protein]-L-serine <=> Dolichyl phosphate + G13027 (R07620, EC 2.4.1.109). Catalysed by dolichyl-phosphate-mannose-protein mannosyltransferase: NIES3974_26790.
